AGORA2 Staphylococcus aureus M0660: Glycolysis/gluconeogenesis
Organism: Staphylococcus aureus M0660
33 reactions and 33 genes.

reaction | equation | compartment | EC | gene rule | PMID
6-phospho-beta-glucosidase | H2O + Salicin 6-phosphate => 2-(Hydroxymethyl)phenol + D-Glucose 6-phosphate | cytosol | 3.2.1.86 | B458_RS13845 | -
alpha-D-Glucose 6-phosphate ketol-isomerase | D-Glucose 6-phosphate <=> beta-D-glucose 6-phosphate | cytosol | 5.3.1.9 | B458_RS17175 | -
beta-D-Glucose 6-phosphate ketol-isomerase | beta-D-glucose 6-phosphate <=> D-Fructose 6-phosphate | cytosol | 5.3.1.9 | B458_RS17175 | -
Phosphofructokinase | ATP + D-Fructose 6-phosphate => ADP + D-Fructose 1,6-bisphosphate + H+ | cytosol | 2.7.1.11 | 1213722.3.2261_22.peg | -
Fructose-Bisphosphate Aldolase | D-Fructose 1,6-bisphosphate <=> Dihydroxyacetone phosphate + Glyceraldehyde 3-phosphate | cytosol | 4.1.2.13 | 1213722.3.2687_5.peg or 1213722.3.437_4.peg | -
Triose-Phosphate Isomerase | Dihydroxyacetone phosphate <=> Glyceraldehyde 3-phosphate | cytosol | 5.3.1.1 | 1213722.3.1293_45.peg | -
Glyceraldehyde-3-Phosphate Dehydrogenase | Glyceraldehyde 3-phosphate + NAD+ + phosphate <=> 3-Phospho-D-glyceroyl phosphate + H+ + NADH | cytosol | 1.2.1.12, 1.2.1.59 | - | -
Acylphosphatase | 3-Phospho-D-glyceroyl phosphate + H2O => 3-Phospho-D-glycerate + H+ + phosphate | cytosol | 3.6.1.7 | B458_RS09365 | -
Phosphoglycerate Kinase | 3-Phospho-D-glycerate + ATP <=> 3-Phospho-D-glyceroyl phosphate + ADP | cytosol | 2.7.2.3 | 1213722.3.1292_30.peg | -
D-Glyceraldehyde-3-phosphate:NADP+ oxidoreductase(phosphorylating) | Glyceraldehyde 3-phosphate + NADP+ + phosphate <=> 3-Phospho-D-glyceroyl phosphate + H+ + NADPH | cytosol | 1.2.1.13, 1.2.1.59 | 1213722.3.2250_15.peg or 1213722.3.2497_12.peg | -
Phosphoglycerate Mutase | D-Glycerate 2-phosphate <=> 3-Phospho-D-glycerate | cytosol | 5.4.2.1, 5.4.2.11, 5.4.2.12 | 1213722.3.1294_34.peg or 1213722.3.252_33.peg | -
Fructose-Bisphosphatase | D-Fructose 1,6-bisphosphate + H2O => D-Fructose 6-phosphate + phosphate | cytosol | 3.1.3.11 | 1213722.3.346_9.peg | -
Glucose-6-Phosphate Isomerase | D-Glucose 6-phosphate <=> D-Fructose 6-phosphate | cytosol | 5.3.1.9 | 1213722.3.1463_27.peg | -
Phosphoglucomutase | D-Glucose 1-phosphate <=> D-Glucose 6-phosphate | cytosol | 5.4.2.2, 5.4.2.5, 5.4.2.8 | - | -
Salicin 6 phosphate glucohydrolase | H2O + Salicin 6-phosphate => 2-(Hydroxymethyl)phenol + beta-D-glucose 6-phosphate | cytosol | 3.2.1.86 | B458_RS13845 | -
Arbutin 6-phosphate glucohydrolase | Arbutin 6-phosphate + H2O => D-Glucose 6-phosphate + Hydroquinone | cytosol | 3.2.1.86 | B458_RS13845 | -
Arbutin 6-phosphate glucohydrolase | Arbutin 6-phosphate + H2O => beta-D-glucose 6-phosphate + Hydroquinone | cytosol | 3.2.1.86 | B458_RS13845 | -
alcohol dehydrogenase (ethanol) | Ethanol + NAD+ <=> Acetaldehyde + H+ + NADH | cytosol | 1.1.1.1, 1.1.1.71 | B458_RS07495 or B458_RS15465 | -
Aldehyde Dehydrogenase (Acetaldehyde, NAD) | Acetaldehyde + H2O + NAD+ => Acetate + 2 H+ + NADH | cytosol | 1.2.1.3, 1.2.1.5 | B458_RS12395 or B458_RS13325 | -
Acetyl Coenzyme A Synthetase | Acetate + ATP + CoA => Acetyl-CoA + AMP + Diphosphate | cytosol | 6.2.1.1 | B458_RS11195 | -
pyruvate dehydrogenase (dihydrolipoamide) reversible | S-Acetyldihydrolipoamide + CoA <=> Acetyl-CoA + dihydrolipoamide | cytosol | 2.3.1.12 | B458_RS17815 | -
pyruvate dehydrogenase (dihydrolipoamide dehydrogenase) | dihydrolipoamide + NAD+ => H+ + lipoamide + NADH | cytosol | 1.8.1.4 | B458_RS10185 or B458_RS17820 or B458_RS15410 | -
Thiamin diphosphate carboxylase | Acetaldehyde + Thiamine diphosphate <=> Hydroxy ethyl Thiamin diphosphate | cytosol | - | B458_RS07690 | -
aldehyde dehydrogenase D glyceraldehyde NAD | D-Glyceraldehyde + H2O + NAD+ => D-glycerate + 2 H+ + NADH | cytosol | - | B458_RS13325 or B458_RS12395 | -
6-phospho-beta-glucosidase | 6-Phospho-beta-D-glucosyl-(1,4)-D-glucose + H2O => D-Glucose 6-phosphate + D-glucose | cytosol | 3.2.1.86 | B458_RS13845 | -
aldose 1-epimerase (glucose), reversible | beta D-glucose <=> D-glucose | cytosol | 5.1.3.3 | B458_RS04975 | -
Hexokinase (D-Glucose:ATP) | ATP + D-glucose => ADP + D-Glucose 6-phosphate + H+ | cytosol | 2.7.1.1, 2.7.1.2 | B458_RS10325 | -
Enolase | D-Glycerate 2-phosphate <=> H2O + Phosphoenolpyruvate | cytosol | 4.2.1.11 | 1213722.3.1295_3.peg | -
Pyruvate Kinase | ADP + H+ + Phosphoenolpyruvate => ATP + Pyruvate | cytosol | 2.7.1.40 | 1213722.3.2260_36.peg | -
L-Lactate Dehydrogenase | L-lactate + NAD+ <=> H+ + NADH + Pyruvate | cytosol | 1.1.1.27 | B458_RS06265 or B458_RS07950 | -
fructose-1-phosphate kinase | ATP + D-Fructose 1-phosphate => ADP + D-Fructose 1,6-bisphosphate + H+ | cytosol | 2.7.1.56 | B458_RS15930 and B458_RS04285 | -
ATPD-glucose 6-phosphotransferase | ATP + beta D-glucose => ADP + beta-D-glucose 6-phosphate + H+ | cytosol | 2.7.1.1 | B458_RS10325 | -
Phosphofructokinase | ATP + D-Tagatose 6-phosphate => ADP + H+ + D-Tagatose 1,6-biphosphate | cytosol | 2.7.1.11 | (B458_RS04285 and B458_RS15930) or B458_RS11025 | -